(5Z)-dodecenoate biosynthesis II in an organism or community that the file does not name
Subsystem of filtered-Reactions.tbl (DriesClose/Validation-PaRMMoSaHN), a genome-scale metabolic model of an organism or community that the file does not name. It holds 45 reactions and 6 genes.

reaction | equation | compartment | EC | gene rule | PMID
rxn05324_c0: Dodecanoyl-[acyl-carrier protein]:malonyl-CoA C-acyltransferase(decarboxylating, oxoacyl- and enoyl-reducing) | H+ + NADH + (2E)-Dodecenoyl-[acp] -> NAD + Dodecanoyl-ACP | cytosol | 1.3.1.9 | KDHFCO_02875 or KDHFCO_09475 | -
rxn05345_c0: dodecanoyl-[acyl-carrier-protein]:malonyl-[acyl-carrier-protein] C-acyltransferase (decarboxylating) | H+ + Dodecanoyl-ACP + Malonyl-acyl-carrierprotein- -> CO2 + 3-oxotetradecanoyl-acp + ACP | cytosol | 2.3.1.180 | KDHFCO_09245 or KDHFCO_09265 or KDHFCO_09475 | -
rxn05329_c0: (3R)-3-Hydroxybutanoyl-[acyl-carrier-protein] hydro-lyase | (R)-3-Hydroxybutanoyl-[acyl-carrier protein] -> H2O + But-2-enoyl-[acyl-carrier protein] | cytosol | 4.2.1.59, 4.2.1.58, 4.2.1.60, 4.2.1.61 | KDHFCO_02870 or KDHFCO_09235 | -
rxn05322_c0: Butyryl-[acyl-carrier protein]:malonyl-CoA C-acyltransferase(decarboxylating, oxoacyl- and enoyl-reducing) | H+ + NADH + But-2-enoyl-[acyl-carrier protein] -> NAD + Butyryl-ACP | cytosol | 1.3.1.9 | KDHFCO_02875 or KDHFCO_09475 | -
rxn05346_c0: butyryl-[acyl-carrier protein]:malonyl-[acyl-carrier-protein] C-acyltransferase (decarboxylating) | H+ + Butyryl-ACP + Malonyl-acyl-carrierprotein- -> CO2 + 3-Oxohexanoyl-[acp] + ACP | cytosol | 2.3.1.180 | KDHFCO_09245 or KDHFCO_09265 or KDHFCO_09475 | -
rxn07981_c0: 3-hydroxyacyl-[acyl-carrier-protein] dehydratase (n-C4:0) | (R)-3-Hydroxyacyl-[acyl-carrier protein] <-> H2O + But-2-enoyl-[acyl-carrier protein] | cytosol | 4.2.1.59, 4.2.1.58, 4.2.1.60, 4.2.1.61 | KDHFCO_02870 or KDHFCO_09235 | -
rxn05330_c0: (3R)-3-Hydroxybutanoyl-[acyl-carrier-protein] hydro-lyase | D-3-Hydroxyhexanoyl-[acp] <-> H2O + (2E)-Hexenoyl-[acp] | cytosol | 4.2.1.59, 4.2.1.58, 4.2.1.60, 4.2.1.61 | KDHFCO_02870 or KDHFCO_09235 or KDHFCO_09475 | -
rxn05326_c0: Hexanoyl-[acyl-carrier protein]:malonyl-CoA C-acyltransferase(decarboxylating, oxoacyl- and enoyl-reducing) | H+ + NADH + (2E)-Hexenoyl-[acp] -> NAD + Hexanoyl-ACP | cytosol | 1.3.1.9 | KDHFCO_02875 or KDHFCO_09475 | -
rxn05350_c0: hexanoyl-[acyl-carrier protein]:malonyl-[acyl-carrier-protein] C-acyltransferase (decarboxylating) | H+ + Hexanoyl-ACP + Malonyl-acyl-carrierprotein- -> CO2 + 3-oxooctanoyl-acp + ACP | cytosol | 2.3.1.180 | KDHFCO_09245 or KDHFCO_09265 or KDHFCO_09475 | -
rxn05332_c0: (3R)-3-Hydroxypalmitoyl-[acyl-carrier-protein] hydro-lyase | R-3-hydroxypalmitoyl-acyl-carrierprotein- <-> H2O + (2E)-Hexadecenoyl-[acp] | cytosol | 4.2.1.59, 4.2.1.58, 4.2.1.60, 4.2.1.61 | KDHFCO_02870 or KDHFCO_09235 or KDHFCO_09475 | -
rxn05328_c0: Hexadecanoyl-[acyl-carrier protein]:malonyl-CoA C-acyltransferase(decarboxylating, oxoacyl- and enoyl-reducing) | H+ + NADH + (2E)-Hexadecenoyl-[acp] -> NAD + hexadecanoyl-acp | cytosol | 1.3.1.9 | KDHFCO_02875 or KDHFCO_09475 | -
rxn08392_c0: trans hexadecenoyl-[acp] reductase | H+ + NADH + (2E)-Hexadecenoyl-[acp] -> NAD + Palmitoyl-ACP | cytosol | 1.3.1.9 | KDHFCO_02875 | -
rxn08001_c0: 3-oxoacyl-[acyl-carrier-protein] synthase (n-C18:0) | H+ + Malonyl-acyl-carrierprotein- + Palmitoyl-ACP -> CO2 + ACP + 3-Oxooctadecanoyl-[acyl-carrier protein] | cytosol | 2.3.1.179, 2.3.1.41 | KDHFCO_09245 | -
rxn05333_c0: (3R)-3-Hydroxybutanoyl-[acyl-carrier-protein] hydro-lyase | (R)-3-Hydroxydecanoyl-[acyl-carrier protein] <-> H2O + (2E)-Decenoyl-[acp] | cytosol | 4.2.1.59, 4.2.1.58, 4.2.1.60, 4.2.1.61 | KDHFCO_02870 or KDHFCO_09235 or KDHFCO_09475 | -
rxn05327_c0: Decanoyl-[acyl-carrier protein]:malonyl-CoA C-acyltransferase(decarboxylating, oxoacyl- and enoyl-reducing) | H+ + NADH + (2E)-Decenoyl-[acp] -> NAD + Decanoyl-ACP | cytosol | 1.3.1.9 | KDHFCO_02875 or KDHFCO_09475 | -
rxn05348_c0: Decanoyl-[acyl-carrier protein]:malonyl-[acyl-carrier-protein] C-acyltransferase (decarboxylating) | H+ + Decanoyl-ACP + Malonyl-acyl-carrierprotein- -> CO2 + 3-oxododecanoyl-acp + ACP | cytosol | 2.3.1.180 | KDHFCO_09245 or KDHFCO_09265 or KDHFCO_09475 | -
rxn05334_c0: (3R)-3-Hydroxybutanoyl-[acyl-carrier-protein] hydro-lyase | (R)-3-Hydroxyoctanoyl-[acyl-carrier protein] -> H2O + (2E)-Octenoyl-[acp] | cytosol | 4.2.1.59, 4.2.1.58, 4.2.1.60, 4.2.1.61 | KDHFCO_02870 or KDHFCO_09235 or KDHFCO_09475 | -
rxn05325_c0: Octanoyl-[acyl-carrier protein]:malonyl-CoA C-acyltransferase(decarboxylating, oxoacyl- and enoyl-reducing) | H+ + NADH + (2E)-Octenoyl-[acp] -> NAD + Octanoyl-ACP | cytosol | 1.3.1.9 | KDHFCO_02875 or KDHFCO_09475 | -
rxn05343_c0: Octanoyl-[acyl-carrier protein]:malonyl-[acyl-carrier-protein] C-acyltransferase (decarboxylating) | H+ + Octanoyl-ACP + Malonyl-acyl-carrierprotein- -> CO2 + 3-oxodecanoyl-acp + ACP | cytosol | 2.3.1.180 | KDHFCO_09245 or KDHFCO_09265 or KDHFCO_09475 | -
rxn05335_c0: (3R)-3-Hydroxypalmitoyl-[acyl-carrier-protein] hydro-lyase | HMA <-> H2O + (2E)-Tetradecenoyl-[acp] | cytosol | 4.2.1.59, 4.2.1.58, 4.2.1.60, 4.2.1.61 | KDHFCO_02870 or KDHFCO_09235 or KDHFCO_09475 | -
rxn05323_c0: Tetradecanoyl-[acyl-carrier protein]:malonyl-CoA C-acyltransferase(decarboxylating, oxoacyl- and enoyl-reducing) | H+ + NADH + (2E)-Tetradecenoyl-[acp] -> NAD + Myristoyl-ACP | cytosol | 1.3.1.9 | KDHFCO_02875 or KDHFCO_09475 | -
rxn05344_c0: Tetradecanoyl-[acyl-carrier protein]:malonyl-[acyl-carrier-protein] C-acyltransferase (decarboxylating) | H+ + Myristoyl-ACP + Malonyl-acyl-carrierprotein- -> CO2 + 3-oxohexadecanoyl-acp + ACP | cytosol | 2.3.1.180 | KDHFCO_09245 or KDHFCO_09265 or KDHFCO_09475 | -
rxn05994_c0: acyl-[acyl-carrier-protein]:NAD+ oxidoreductase | H+ + NADH + trans-2,3-Dehydroacyl-[acyl-carrier protein] -> NAD + Acyl-[acyl-carrier protein] | cytosol | 1.3.1.9 | KDHFCO_02875 | -
rxn06698_c0: (3R)-3-Hydroxypalmitoyl-[acyl-carrier protein] hydro-lyase | R-3-hydroxypalmitoyl-acyl-carrierprotein- <-> H2O + 2-Hexadecenoyl-[acyl-carrier protein] | cytosol | 4.2.1.59, 4.2.1.58, 4.2.1.60, 4.2.1.61 | KDHFCO_02870 or KDHFCO_09235 | -
rxn07579_c0: rxn07579 | H+ + NADH + (2E)-Octadecenoyl-[acp] -> NAD + Stearoyl-[acyl-carrier protein] | cytosol | 1.3.1.9 | KDHFCO_02875 | -
rxn07976_c0: 3-hydroxyacyl-[acyl-carrier-protein] dehydratase (n-C12:1) | (R)-3-hydroxy-cis-dodec-5-enoyl-[acyl-carrier protein] -> H2O + trans-3-cis-5-dodecenoyl-[acyl-carrier protein] | cytosol | 4.2.1.59, 4.2.1.58, 4.2.1.60, 4.2.1.61 | KDHFCO_02870 or KDHFCO_09235 | -
rxn08386_c0: enoyl-[acyl-carrier-protein] reductase (NADH) (n-C12:1) | H+ + NADH + trans-3-cis-5-dodecenoyl-[acyl-carrier protein] <-> NAD + cis-dodec-5-enoyl-[acyl-carrier protein] | cytosol | 1.3.1.9 | KDHFCO_02875 | -
rxn07998_c0: 3-oxoacyl-[acyl-carrier-protein] synthase (n-C14:1) | H+ + Malonyl-acyl-carrierprotein- + cis-dodec-5-enoyl-[acyl-carrier protein] -> CO2 + ACP + 3-oxo-cis-myristol-7-eoyl-[acyl-carrier protein] | cytosol | 2.3.1.179, 2.3.1.41 | KDHFCO_09245 | -
rxn07977_c0: 3-hydroxyacyl-[acyl-carrier-protein] dehydratase (n-C14:1) | (R)-3-hydroxy-cis-myristol-7-eoyl-[acyl-carrier protein] -> H2O + trans-3-cis-7-myristoleoyl-[acyl-carrier protein] | cytosol | 4.2.1.59, 4.2.1.58, 4.2.1.60, 4.2.1.61 | KDHFCO_02870 or KDHFCO_09235 | -
rxn08390_c0: enoyl-[acyl-carrier-protein] reductase (NADH) (n-C14:1) | H+ + NADH + trans-3-cis-7-myristoleoyl-[acyl-carrier protein] <-> NAD + Tetradecenoyl-ACP | cytosol | 1.3.1.9 | KDHFCO_02875 | -
rxn08000_c0: 3-oxoacyl-[acyl-carrier-protein] synthase (n-C16:1) | H+ + Malonyl-acyl-carrierprotein- + Tetradecenoyl-ACP -> CO2 + ACP + 3-oxo-cis-palm-9-eoyl-[acyl-carrier protein] | cytosol | 2.3.1.179, 2.3.1.41 | KDHFCO_09245 | -
rxn07978_c0: 3-hydroxyacyl-[acyl-carrier-protein] dehydratase (n-C16:1) | (R)-3-hydroxy-cis-palm-9-eoyl-[acyl-carrier protein] -> H2O + trans-3-cis-9-palmitoleoyl-[acyl-carrier protein] | cytosol | 4.2.1.59, 4.2.1.58, 4.2.1.60, 4.2.1.61 | KDHFCO_02870 or KDHFCO_09235 | -
rxn08394_c0: enoyl-[acyl-carrier-protein] reductase (NADH) (n-C16:1) | H+ + NADH + trans-3-cis-9-palmitoleoyl-[acyl-carrier protein] <-> NAD + Hexadecenoyl-ACP | cytosol | 1.3.1.9 | KDHFCO_02875 | -
rxn08002_c0: 3-oxoacyl-[acyl-carrier-protein] synthase (n-C18:1) | H+ + Malonyl-acyl-carrierprotein- + Hexadecenoyl-ACP -> CO2 + ACP + 3-oxo-cis-vacc-11-enoyl-[acyl-carrier protein] | cytosol | 2.3.1.179, 2.3.1.41 | KDHFCO_09245 | -
rxn07979_c0: 3-hydroxyacyl-[acyl-carrier-protein] dehydratase (n-C18:0) | R-3-Hydroxyoctadecanoyl-acyl-carrierprotein- -> H2O + trans-octadec-2-enoyl-[acyl-carrier protein] | cytosol | 4.2.1.59, 4.2.1.58, 4.2.1.60, 4.2.1.61 | KDHFCO_02870 or KDHFCO_09235 | -
rxn07980_c0: 3-hydroxyacyl-[acyl-carrier-protein] dehydratase (n-C18:1) | (R)-3-hydroxy-cis-vacc-11-enoyl-[acyl-carrier protein] -> H2O + trans-3-cis-11-vacceoyl-[acyl-carrier protein] | cytosol | 4.2.1.59, 4.2.1.58, 4.2.1.60, 4.2.1.61 | KDHFCO_02870 or KDHFCO_09235 | -
rxn08398_c0: enoyl-[acyl-carrier-protein] reductase (NADH) (n-C18:1) | H+ + NADH + trans-3-cis-11-vacceoyl-[acyl-carrier protein] <-> NAD + Octadecenoyl-ACP | cytosol | 1.3.1.9 | KDHFCO_02875 | -
rxn07997_c0: 3-oxoacyl-[acyl-carrier-protein] synthase (n-C12:1) | H+ + Malonyl-acyl-carrierprotein- + cis-dec-3-enoyl-[acyl-carrier protein] -> CO2 + ACP + 3-oxo-cis-dodec-5-enoyl-[acyl-carrier protein] | cytosol | 2.3.1.179, 2.3.1.41 | KDHFCO_09245 | -
rxn13667_c0: b-ketoacyl synthetase (Iso-C14:0) | 12 H+ + 8 NADPH + 4 Malonyl-acyl-carrierprotein- + Iso-C6:0 ACP -> 4 H2O + 4 CO2 + 8 NADP + 4 ACP + Iso-C14:0 ACP | cytosol | 2.3.1.179, 2.3.1.41 | KDHFCO_09245 | -
rxn13668_c0: b-ketoacyl synthetase (Iso-C15:0) | 12 H+ + 8 NADPH + 4 Malonyl-acyl-carrierprotein- + Iso-C7:0 ACP -> 4 H2O + 4 CO2 + 8 NADP + 4 ACP + iso-C15:0 ACP | cytosol | 2.3.1.179, 2.3.1.41 | KDHFCO_09245 | -
rxn13669_c0: b-ketoacyl synthetase (C15:0) | 15 H+ + 10 NADPH + 5 Malonyl-acyl-carrierprotein- + Fatty Acid (n-C5:0 ACP) -> 5 H2O + 5 CO2 + 10 NADP + 5 ACP + pentadecanoyl-ACP (n-C15:0ACP) | cytosol | 2.3.1.179, 2.3.1.41 | KDHFCO_09245 | -
rxn13671_c0: b-ketoacyl synthetase (Iso-C16:0) | 15 H+ + 10 NADPH + 5 Malonyl-acyl-carrierprotein- + Iso-C6:0 ACP -> 5 H2O + 5 CO2 + 10 NADP + 5 ACP + Iso-C16:0 ACP | cytosol | 2.3.1.179, 2.3.1.41 | KDHFCO_09245 | -
rxn13673_c0: b-ketoacyl synthetase (C17:0) | 18 H+ + 12 NADPH + 6 Malonyl-acyl-carrierprotein- + Fatty Acid (n-C5:0 ACP) -> 6 H2O + 6 CO2 + 12 NADP + 6 ACP + heptadecanoyl-ACP (n-C17:0ACP) | cytosol | 2.3.1.179, 2.3.1.41 | KDHFCO_09245 | -
rxn27984_c0: MALONYL-ACPDECARBOX-RXN | H+ + Malonyl-acyl-carrierprotein- -> CO2 + Acetyl-ACP | cytosol | 2.3.1.179, 2.3.1.41 | KDHFCO_09245 | -
rxn05347_c0: Acyl-[acyl-carrier-protein]:malonyl-[acyl-carrier-protein] C-acyltransferase (decarboxylating) | H+ + Malonyl-acyl-carrierprotein- + Acetyl-ACP -> CO2 + Acetoacetyl-ACP + ACP | cytosol | 2.3.1.180 | KDHFCO_09245 or KDHFCO_09265 or KDHFCO_09475 | -

Genes: KDHFCO_02875, KDHFCO_09475, KDHFCO_02870, KDHFCO_09235, KDHFCO_09245, KDHFCO_09265